filtered-Reactions.tbl (DriesClose/Validation-PaRMMoSaHN): inosine-5'-phosphate biosynthesis II
Organism: an organism or community that the file does not name
5 reactions and 3 genes.

- Adenylosuccinate ⇌ AMP + Fumarate in the cytosol. N6-(1,2-dicarboxyethyl)AMP AMP-lyase (fumarate-forming) (EC 4.3.2.2), encoded by MAHDIM_09255. KEGG R01083; MetaNetX MNXR95493.
- SAICAR ⇌ H+ + Fumarate + AICAR in the cytosol. 1-(5'-Phosphoribosyl)-5-amino-4-(N-succinocarboxamide)-imidazole AMP-lyase (EC 4.3.2.2), encoded by MAHDIM_09255. MetaNetX MNXR95494.
- 10-Formyltetrahydrofolate + AICAR ⇌ Tetrahydrofolate + FAICAR in the cytosol. 10-Formyltetrahydrofolate:5'-phosphoribosyl-5-amino-4-imidazolecarboxamide formyltransferase (EC 2.1.2.3), encoded by MAHDIM_08250. KEGG R04560; MetaNetX MNXR95639.
- H2O + IMP ⇌ FAICAR in the cytosol. IMP 1,2-hydrolase (decyclizing) (EC 3.5.4.10), encoded by MAHDIM_08250. KEGG R01127; MetaNetX MNXR100783.
- ATP + L-Aspartate + 5'-Phosphoribosyl-4-carboxy-5-aminoimidazole → Phosphate + H+ + ADP + SAICAR in the cytosol. 1-(5-Phosphoribosyl)-5-amino-4-carboxyimidazole:L-aspartate ligase (ADP-forming) (EC 6.3.2.6), encoded by MAHDIM_08330. MetaNetX MNXR103158.

Genes: MAHDIM_09255, MAHDIM_08250, MAHDIM_08330